Urea cycle in Streptococcus agalactiae MRI Z1 201
Subsystem of AGORA2 Streptococcus agalactiae MRI Z1 201, a genome-scale metabolic model of Streptococcus agalactiae MRI Z1 201, version 2.01. It holds 5 reactions and 5 genes.

1. L-Glutamate 5-Semialdehyde Dehydratase (Spontaneous)
   L-Glutamate 5-semialdehyde => 1-Pyrroline-5-carboxylate + Water + proton  (cytosol)

2. Glycine Amidinotransferase, Cytosolic, EC 2.1.4.1
   L-arginine + Glycine <=> guanidinoacetic acid + Ornithine  (cytosol)
   Genes: SAG0114_RS0106640 or SAG0114_RS0108660 or fsa

3. ornithine carbamoyltransferase, EC 2.1.3.3
   Carbamoyl phosphate + Ornithine <=> L-citrulline + proton + hydrogenphosphate  (cytosol)
   Genes: 1154838.3.1412_21.peg or 1154838.3.1452_21.peg

4. Ornithine Decarboxylase, EC 4.1.1.17
   proton + Ornithine => Carbon dioxide + Putrescine  (cytosol)

5. Spermidine Synthase, EC 2.5.1.16
   S-Adenosylmethioninamine + Putrescine => 5-Methylthioadenosine + proton + Spermidine  (cytosol)